Aflatoxin biosynthesis in Acetobacter pasteurianus IFO 3283-26
Subsystem of Path2Models BMID000000141215, a genome-scale metabolic model of Acetobacter pasteurianus IFO 3283-26. It holds 1 reaction and 5 genes.
The model assigns no subsystems; reactions are grouped by the KEGG pathway of their KEGG reaction, so a group may be only a fragment of its pathway. Arrows are two-way because the pipeline did not curate directions.

1. Acetyl-CoA:carbon-dioxide ligase (ADP-forming), EC 6.4.1.2
   H(+) + malonyl-CoA(5-) + ADP + phosphate <-> acetyl-CoA(4-) + ATP + bicarbonate  (intracellular)
   Genes: APA26_07900 or APA26_20730 or APA26_25200 or APA26_25210 or APA26_26080